AGORA2 Lactobacillus kunkeei EFB6: Fatty acid oxidation
Organism: Lactobacillus kunkeei EFB6
8 reactions and 4 genes.
Reactions are grouped by the subsystem they have in other AGORA2 strains.

- Acetyl-CoA + Butanoyl-CoA ⇌ 3-Oxohexanoyl-CoA + CoA in the cytoplasm. acetyl-CoA C-acyltransferase (butanoyl-CoA) (r) (EC 2.3.1.16), encoded by LAKU_RS01280 or LAKU_RS01280. MetaNetX MNXR343.
- Acetyl-CoA + Hexanoyl-CoA (n-C6:0CoA) ⇌ 3-Oxooctanoyl-CoA + CoA in the cytoplasm. acetyl-CoA C-acyltransferase (hexanoyl-CoA) (r) (EC 2.3.1.16), encoded by LAKU_RS01280. MetaNetX MNXR344.
- Acetyl-CoA + Octanoyl-CoA (n-C8:0CoA) ⇌ 3-Oxodecanoyl-CoA + CoA in the cytoplasm. acetyl-CoA C-acyltransferase (octanoyl-CoA) (r) (EC 2.3.1.16), encoded by LAKU_RS01280. MetaNetX MNXR345.
- Acetyl-CoA + Decanoyl-CoA (n-C10:0CoA) ⇌ 3-Oxododecanoyl-CoA + CoA in the cytoplasm. acetyl-CoA C-acyltransferase (decanoyl-CoA) (r) (EC 2.3.1.16), encoded by LAKU_RS01280. MetaNetX MNXR346.
- Acetyl-CoA + Dodecanoyl-CoA (n-C12:0CoA) ⇌ 3-Oxotetradecanoyl-CoA + CoA in the cytoplasm. acetyl-CoA C-acyltransferase (dodecanoyl-CoA) (r) (EC 2.3.1.16), encoded by LAKU_RS01280. MetaNetX MNXR347.
- Acetyl-CoA + Tetradecanoyl-CoA (n-C14:0CoA) ⇌ 3-oxopalmitoyl-CoA(4-) + CoA in the cytoplasm. acetyl-CoA C-acyltransferase (tetradecanoyl-CoA) (r) (EC 2.3.1.16), encoded by LAKU_RS01280. MetaNetX MNXR348.
- acyl carrier protein + Acetyl-CoA ⇌ Acetyl-ACP + CoA in the cytoplasm. Acetyl Coenzyme A Acp Transacylase (EC 2.3.1.38), encoded by LAKU_RS02595 and LAKU_RS02535. MetaNetX MNXR35617.
- acyl carrier protein + Malonyl-CoA ⇌ CoA + Malonyl-[acyl-carrier protein] in the cytoplasm. Malonyl Coenzyme A-Acp Transacylase (EC 2.3.1.85), encoded by LAKU_RS02585. MetaNetX MNXR35619.

Genes: LAKU_RS01280, LAKU_RS02595, LAKU_RS02535, LAKU_RS02585